One subsystem of Path2Models BMID000000141798, a genome-scale metabolic model of Colwellia psychrerythraea (strain 34H / ATCC BAA-681): 1 reaction.
The model assigns no subsystems; reactions are grouped by the KEGG pathway of their KEGG reaction, so a group may be only a fragment of its pathway. Arrows are two-way because the pipeline did not curate directions.

1. 2-trans,6-trans-farnesol:NADP+ 1-oxidoreductase, EC 1.1.1.216
   H(+) + (2E,6E)-farnesal + NADPH ⇌ (2E,6E)-farnesol + NADP(+)  (intracellular)

Subsystem: Sesquiterpenoid and triterpenoid biosynthesis